# Biosynthesis of amino acids - Brachyspira murdochii
KEGG pathway brm01230
Organism: Brachyspira murdochii (Prokaryotes > Bacteria > Spirochaetota > Brachyspira)
Derived from the reference map by orthology, which does not show that the pathway is active here.
Class: Pathway map

This map presents a modular architecture of the biosynthesis pathways of twenty amino acids, which may be viewed as consisting of the core part and its extensions. The core part is the KEGG module for conversion of three-carbon compounds from glyceraldehyde-3P to pyruvate, together with the pathways around serine and glycine. This KEGG module is the most conserved one in the KEGG MODULE database and is found in almost all the completely sequenced genomes. The extensions are the pathways containing the reaction modules RM001, RM033, RM032, and RM002 for biosynthesis of branched-chain amino acids (left) and basic amino acids (bottom), and the pathways for biosynthesis of histidine and aromatic amino acids (top right). It is interesting to note that the so-called essential amino acids that cannot be synthesized in human and other organisms generally appear in these extensions. Furthermore, the bottom extension of basic amino acids appears to be most divergent containing multiple pathways for lysine biosynthesis and multiple gene sets for arginine biosynthesis.

## Histidine biosynthesis, PRPP => histidine (module M00026, complete in this genome)
1. 5-Phospho-alpha-D-ribose 1-diphosphate => 1-(5-Phospho-D-ribosyl)-ATP. 1-(5-Phospho-D-ribosyl)-ATP + Diphosphate <=> ATP + 5-Phospho-alpha-D-ribose 1-diphosphate (R01071, EC 2.4.2.17). Catalysed by ATP phosphoribosyltransferase: Bmur_1964; ATP phosphoribosyltransferase regulatory subunit: Bmur_1946.
2. 1-(5-Phospho-D-ribosyl)-ATP => Phosphoribosyl-AMP. 1-(5-Phospho-D-ribosyl)-ATP + H2O <=> Phosphoribosyl-AMP + Diphosphate (R04035, EC 3.6.1.31). Catalysed by phosphoribosyl-AMP cyclohydrolase / phosphoribosyl-ATP pyrophosphohydrolase: Bmur_1830.
3. Phosphoribosyl-AMP => 5-(5-Phospho-D-ribosylaminoformimino)-1-(5-phosphoribosyl)-imidazole-4-carboxamide. Phosphoribosyl-AMP + H2O <=> 5-(5-Phospho-D-ribosylaminoformimino)-1-(5-phosphoribosyl)-imidazole-4-carboxamide (R04037, EC 3.5.4.19). Catalysed by phosphoribosyl-AMP cyclohydrolase / phosphoribosyl-ATP pyrophosphohydrolase: Bmur_1830.
4. 5-(5-Phospho-D-ribosylaminoformimino)-1-(5-phosphoribosyl)-imidazole-4-carboxamide <=> N-(5'-Phospho-D-1'-ribulosylformimino)-5-amino-1-(5''-phospho-D-ribosyl)-4-imidazolecarboxamide (R04640, EC 5.3.1.16). Catalysed by phosphoribosylformimino-5-aminoimidazole carboxamide ribotide isomerase: Bmur_2058.
5. N-(5'-Phospho-D-1'-ribulosylformimino)-5-amino-1-(5''-phospho-D-ribosyl)-4-imidazolecarboxamide => D-erythro-1-(Imidazol-4-yl)glycerol 3-phosphate. N-(5'-Phospho-D-1'-ribulosylformimino)-5-amino-1-(5''-phospho-D-ribosyl)-4-imidazolecarboxamide + L-Glutamine <=> D-erythro-1-(Imidazol-4-yl)glycerol 3-phosphate + 1-(5'-Phosphoribosyl)-5-amino-4-imidazolecarboxamide + L-Glutamate (R04558, EC 4.3.2.10). Catalysed by imidazole glycerol-phosphate synthase subunit HisF: Bmur_1449; imidazole glycerol-phosphate synthase subunit HisH: Bmur_1132.
6. D-erythro-1-(Imidazol-4-yl)glycerol 3-phosphate => 3-(Imidazol-4-yl)-2-oxopropyl phosphate. D-erythro-1-(Imidazol-4-yl)glycerol 3-phosphate <=> 3-(Imidazol-4-yl)-2-oxopropyl phosphate + H2O (R03457, EC 4.2.1.19). Catalysed by imidazoleglycerol-phosphate dehydratase: Bmur_1133.
7. 3-(Imidazol-4-yl)-2-oxopropyl phosphate => L-Histidinol phosphate. L-Histidinol phosphate + 2-Oxoglutarate <=> 3-(Imidazol-4-yl)-2-oxopropyl phosphate + L-Glutamate (R03243, EC 2.6.1.9). Catalysed by histidinol-phosphate aminotransferase: Bmur_1615, Bmur_1623.
8. L-Histidinol phosphate => L-Histidinol. L-Histidinol phosphate + H2O <=> L-Histidinol + Orthophosphate (R03013, EC 3.1.3.15). Catalysed by histidinol-phosphatase (PHP family): Bmur_0709.
9. L-Histidinol => L-Histidinal. L-Histidinol + NAD+ <=> L-Histidinal + NADH + H+ (R03012, EC 1.1.1.23). Catalysed by histidinol dehydrogenase: Bmur_1963.
10. L-Histidinal => L-Histidine. L-Histidinal + H2O + NAD+ <=> L-Histidine + NADH + H+ (R01163, EC 1.1.1.23). Catalysed by histidinol dehydrogenase: Bmur_1963.

## Tryptophan biosynthesis, chorismate => tryptophan (module M00023, complete in this genome)
1. Chorismate => Anthranilate. Chorismate + Ammonia <=> Anthranilate + Pyruvate + H2O (R00985, EC 4.1.3.27). Catalysed by anthranilate synthase component I: Bmur_2133; anthranilate synthase component II: Bmur_2132. Alternatively: Chorismate + L-Glutamine <=> Anthranilate + Pyruvate + L-Glutamate (R00986, EC 4.1.3.27). Catalysed by anthranilate synthase component I: Bmur_2133; anthranilate synthase component II: Bmur_2132.
2. Anthranilate => N-(5-Phospho-D-ribosyl)anthranilate. N-(5-Phospho-D-ribosyl)anthranilate + Diphosphate <=> Anthranilate + 5-Phospho-alpha-D-ribose 1-diphosphate (R01073, EC 2.4.2.18). Catalysed by anthranilate phosphoribosyltransferase: Bmur_2131.
3. N-(5-Phospho-D-ribosyl)anthranilate <=> 1-(2-Carboxyphenylamino)-1-deoxy-D-ribulose 5-phosphate (R03509, EC 5.3.1.24). Catalysed by phosphoribosylanthranilate isomerase: Bmur_2129.
4. 1-(2-Carboxyphenylamino)-1-deoxy-D-ribulose 5-phosphate => Indoleglycerol phosphate. 1-(2-Carboxyphenylamino)-1-deoxy-D-ribulose 5-phosphate <=> Indoleglycerol phosphate + CO2 + H2O (R03508, EC 4.1.1.48). Catalysed by indole-3-glycerol phosphate synthase: Bmur_2130.
5. Indoleglycerol phosphate => L-Tryptophan. L-Serine + Indoleglycerol phosphate <=> L-Tryptophan + D-Glyceraldehyde 3-phosphate + H2O (R02722, EC 4.2.1.20). Catalysed by tryptophan synthase alpha chain: Bmur_2127; tryptophan synthase beta chain: Bmur_0353, Bmur_2128.

## Ornithine biosynthesis, glutamate => ornithine (module M00028, complete in this genome)
1. L-Glutamate => N-Acetyl-L-glutamate. Acetyl-CoA + L-Glutamate <=> CoA + N-Acetyl-L-glutamate (R00259, EC 2.3.1.1). Catalysed by glutamate N-acetyltransferase / amino-acid N-acetyltransferase: Bmur_0538, Bmur_1559.
2. N-Acetyl-L-glutamate => N-Acetyl-L-glutamate 5-phosphate. ATP + N-Acetyl-L-glutamate <=> ADP + N-Acetyl-L-glutamate 5-phosphate (R02649, EC 2.7.2.8). Catalysed by acetylglutamate kinase: Bmur_0539.
3. N-Acetyl-L-glutamate 5-phosphate => N-Acetyl-L-glutamate 5-semialdehyde. N-Acetyl-L-glutamate 5-semialdehyde + Orthophosphate + NADP+ <=> N-Acetyl-L-glutamate 5-phosphate + NADPH + H+ (R03443, EC 1.2.1.38). Catalysed by N-acetyl-gamma-glutamyl-phosphate reductase: Bmur_0537.
4. N-Acetyl-L-glutamate 5-semialdehyde => N-Acetylornithine. N-Acetylornithine + 2-Oxoglutarate <=> N-Acetyl-L-glutamate 5-semialdehyde + L-Glutamate (R02283, EC 2.6.1.11). Catalysed by acetylornithine/N-succinyldiaminopimelate aminotransferase: Bmur_0540.
5. N-Acetylornithine => L-Ornithine. N-Acetylornithine + H2O <=> Acetate + L-Ornithine (R00669, EC 3.5.1.16). Catalysed by acetylornithine deacetylase: Bmur_2118. Alternatively: N-Acetylornithine + L-Glutamate <=> L-Ornithine + N-Acetyl-L-glutamate (R02282, EC 2.3.1.35). Catalysed by glutamate N-acetyltransferase / amino-acid N-acetyltransferase: Bmur_0538, Bmur_1559.

## Glycolysis, core module involving three-carbon compounds (module M00002, complete in this genome)
1. Glycerone phosphate <=> D-Glyceraldehyde 3-phosphate. D-Glyceraldehyde 3-phosphate <=> Glycerone phosphate (R01015, EC 5.3.1.1). Catalysed by triosephosphate isomerase (TIM): Bmur_0875.
2. D-Glyceraldehyde 3-phosphate <=> 3-Phospho-D-glyceroyl phosphate. D-Glyceraldehyde 3-phosphate + Orthophosphate + NAD+ <=> 3-Phospho-D-glyceroyl phosphate + NADH + H+ (R01061, EC 1.2.1.12). Catalysed by glyceraldehyde 3-phosphate dehydrogenase (phosphorylating): Bmur_1555.
3. 3-Phospho-D-glyceroyl phosphate <=> 3-Phospho-D-glycerate. ATP + 3-Phospho-D-glycerate <=> ADP + 3-Phospho-D-glyceroyl phosphate (R01512, EC 2.7.2.3). Catalysed by phosphoglycerate kinase: Bmur_1556.
4. 3-Phospho-D-glycerate <=> 2-Phospho-D-glycerate. 2-Phospho-D-glycerate <=> 3-Phospho-D-glycerate (R01518, EC 5.4.2.11). Catalysed by 2,3-bisphosphoglycerate-dependent phosphoglycerate mutase: Bmur_1403.
5. 2-Phospho-D-glycerate <=> Phosphoenolpyruvate. 2-Phospho-D-glycerate <=> Phosphoenolpyruvate + H2O (R00658, EC 4.2.1.11). Catalysed by enolase 1/2/3: Bmur_1402.
6. Phosphoenolpyruvate => Pyruvate. ATP + Pyruvate <=> ADP + Phosphoenolpyruvate (R00200, EC 2.7.1.40). Catalysed by pyruvate kinase: Bmur_0462.

## Threonine biosynthesis, aspartate => homoserine => threonine (module M00018, complete in this genome)
1. L-Aspartate => 4-Phospho-L-aspartate. ATP + L-Aspartate <=> ADP + 4-Phospho-L-aspartate (R00480, EC 2.7.2.4). Catalysed by aspartate kinase: Bmur_1540.
2. 4-Phospho-L-aspartate => L-Aspartate 4-semialdehyde. L-Aspartate 4-semialdehyde + Orthophosphate + NADP+ <=> 4-Phospho-L-aspartate + NADPH + H+ (R02291, EC 1.2.1.11). Catalysed by aspartate-semialdehyde dehydrogenase: Bmur_1748.
3. L-Aspartate 4-semialdehyde => L-Homoserine. L-Homoserine + NAD+ <=> L-Aspartate 4-semialdehyde + NADH + H+ (R01773, EC 1.1.1.3). Catalysed by homoserine dehydrogenase: Bmur_0171. Alternatively: L-Homoserine + NADP+ <=> L-Aspartate 4-semialdehyde + NADPH + H+ (R01775, EC 1.1.1.3). Catalysed by homoserine dehydrogenase: Bmur_0171.
4. L-Homoserine => O-Phospho-L-homoserine. ATP + L-Homoserine <=> ADP + O-Phospho-L-homoserine (R01771, EC 2.7.1.39). Catalysed by homoserine kinase: Bmur_0593.
5. O-Phospho-L-homoserine => L-Threonine. O-Phospho-L-homoserine + H2O <=> L-Threonine + Orthophosphate (R01466, EC 4.2.3.1). Catalysed by threonine synthase: Bmur_0592.

## Pentose phosphate pathway, non-oxidative phase, fructose-6P => ribose-5P (module M00007, complete in this genome)
1. D-Fructose 6-phosphate + D-Glyceraldehyde 3-phosphate <=> D-Erythrose 4-phosphate + D-Xylulose 5-phosphate (R01067, EC 2.2.1.1). Catalysed by transketolase: Bmur_0244, Bmur_0245.
2. D-Erythrose 4-phosphate + D-Fructose 6-phosphate <=> Sedoheptulose 7-phosphate + D-Glyceraldehyde 3-phosphate. Sedoheptulose 7-phosphate + D-Glyceraldehyde 3-phosphate <=> D-Erythrose 4-phosphate + D-Fructose 6-phosphate (R08575, EC 2.2.1.2). Catalysed by transaldolase: Bmur_1479.
3. Sedoheptulose 7-phosphate + D-Glyceraldehyde 3-phosphate <=> D-Ribose 5-phosphate + D-Xylulose 5-phosphate (R01641, EC 2.2.1.1). Catalysed by transketolase: Bmur_0244, Bmur_0245.
4. D-Xylulose 5-phosphate <=> D-Ribulose 5-phosphate. D-Ribulose 5-phosphate <=> D-Xylulose 5-phosphate (R01529, EC 5.1.3.1). Catalysed by ribulose-phosphate 3-epimerase: Bmur_2806.
5. D-Ribulose 5-phosphate <=> D-Ribose 5-phosphate. D-Ribose 5-phosphate <=> D-Ribulose 5-phosphate (R01056, EC 5.3.1.6). Catalysed by ribose 5-phosphate isomerase B: Bmur_2385.

## Citrate cycle, first carbon oxidation, oxaloacetate => 2-oxoglutarate (module M00010, complete in this genome)
1. Oxaloacetate + Acetyl-CoA => Citrate. Citrate + CoA <=> Acetyl-CoA + H2O + Oxaloacetate (R00351, EC 2.3.3.1, 2.3.3.5). Catalysed by citrate synthase: Bmur_2696.
2. Citrate => Isocitrate. Citrate <=> cis-Aconitate + H2O (R01325, EC 4.2.1.3). Catalysed by aconitate hydratase: Bmur_2702. Then: Isocitrate <=> cis-Aconitate + H2O (R01900, EC 4.2.1.3). Catalysed by aconitate hydratase: Bmur_2702. Alternatively: Citrate <=> Isocitrate (R01324, EC 4.2.1.3). Catalysed by aconitate hydratase: Bmur_2702.
3. Isocitrate => 2-Oxoglutarate. Isocitrate + NADP+ <=> Oxalosuccinate + NADPH + H+ (R01899, EC 1.1.1.42). Catalysed by isocitrate dehydrogenase: Bmur_2697. Then: Oxalosuccinate <=> 2-Oxoglutarate + CO2 (R00268, EC 1.1.1.42). Catalysed by isocitrate dehydrogenase: Bmur_2697. Alternatively: Isocitrate + NADP+ <=> 2-Oxoglutarate + CO2 + NADPH + H+ (R00267, EC 1.1.1.42). Catalysed by isocitrate dehydrogenase: Bmur_2697.

## Proline biosynthesis, glutamate => proline (module M00015, complete in this genome)
1. L-Glutamate => L-Glutamyl 5-phosphate. ATP + L-Glutamate <=> ADP + L-Glutamyl 5-phosphate (R00239, EC 2.7.2.11). Catalysed by glutamate 5-kinase: Bmur_0456.
2. L-Glutamyl 5-phosphate => L-Glutamate 5-semialdehyde. L-Glutamate 5-semialdehyde + Orthophosphate + NADP+ <=> L-Glutamyl 5-phosphate + NADPH + H+ (R03313, EC 1.2.1.41). Catalysed by glutamate-5-semialdehyde dehydrogenase: Bmur_0557.
3. L-Glutamate 5-semialdehyde => (S)-1-Pyrroline-5-carboxylate. L-Glutamate 5-semialdehyde <=> (S)-1-Pyrroline-5-carboxylate + H2O (R03314). Non-enzymatic.
4. (S)-1-Pyrroline-5-carboxylate => L-Proline. L-Proline + NADP+ <=> (S)-1-Pyrroline-5-carboxylate + NADPH + H+ (R01251, EC 1.5.1.2). Catalysed by pyrroline-5-carboxylate reductase: Bmur_0459.

## Arginine biosynthesis, ornithine => arginine (module M00844, complete in this genome)
1. Carbamoyl phosphate + L-Ornithine => L-Citrulline. Carbamoyl phosphate + L-Ornithine <=> Orthophosphate + L-Citrulline (R01398, EC 2.1.3.3). Catalysed by ornithine carbamoyltransferase: Bmur_1048.
2. L-Citrulline + L-Aspartate => N-(L-Arginino)succinate. ATP + L-Citrulline + L-Aspartate <=> AMP + Diphosphate + N-(L-Arginino)succinate (R01954, EC 6.3.4.5). Catalysed by argininosuccinate synthase: Bmur_1049.
3. N-(L-Arginino)succinate => L-Arginine + Fumarate. N-(L-Arginino)succinate <=> Fumarate + L-Arginine (R01086, EC 4.3.2.1). Catalysed by argininosuccinate lyase: Bmur_1050.

## Cysteine biosynthesis, serine => cysteine (module M00021, complete in this genome)
1. L-Serine => O-Acetyl-L-serine. L-Serine + Acetyl-CoA <=> O-Acetyl-L-serine + CoA (R00586, EC 2.3.1.30). Catalysed by serine O-acetyltransferase: Bmur_2710.
2. O-Acetyl-L-serine + Hydrogen sulfide => L-Cysteine. O-Acetyl-L-serine + Hydrogen sulfide <=> L-Cysteine + Acetate (R00897, EC 2.5.1.47). Catalysed by cysteine synthase: Bmur_2709.

## Lysine biosynthesis, acetyl-DAP pathway, aspartate => lysine (module M00525, partly present)
1. L-Aspartate => 4-Phospho-L-aspartate. Reaction R00480 (Bmur_1540), as in step 1 of module M00018.
2. 4-Phospho-L-aspartate => L-Aspartate 4-semialdehyde. Reaction R02291 (Bmur_1748), as in step 2 of module M00018.
3. L-Aspartate 4-semialdehyde => (2S,4S)-4-Hydroxy-2,3,4,5-tetrahydrodipicolinate. L-Aspartate 4-semialdehyde + Pyruvate <=> (2S,4S)-4-Hydroxy-2,3,4,5-tetrahydrodipicolinate + H2O (R10147, EC 4.3.3.7). Catalysed by 4-hydroxy-tetrahydrodipicolinate synthase: Bmur_1762.
4. (2S,4S)-4-Hydroxy-2,3,4,5-tetrahydrodipicolinate => 2,3,4,5-Tetrahydrodipicolinate. 2,3,4,5-Tetrahydrodipicolinate + NAD+ + H2O <=> (2S,4S)-4-Hydroxy-2,3,4,5-tetrahydrodipicolinate + NADH + H+ (R04198, EC 1.17.1.8). Catalysed by 4-hydroxy-tetrahydrodipicolinate reductase: Bmur_1763. Alternatively: 2,3,4,5-Tetrahydrodipicolinate + NADP+ + H2O <=> (2S,4S)-4-Hydroxy-2,3,4,5-tetrahydrodipicolinate + NADPH + H+ (R04199, EC 1.17.1.8). Catalysed by 4-hydroxy-tetrahydrodipicolinate reductase: Bmur_1763.
5. 2,3,4,5-Tetrahydrodipicolinate => N-Acetyl-L-2-amino-6-oxopimelate. 2,3,4,5-Tetrahydrodipicolinate + Acetyl-CoA + H2O <=> N-Acetyl-L-2-amino-6-oxopimelate + CoA (R04364, EC 2.3.1.89). Catalysed by tetrahydrodipicolinate N-acetyltransferase: Bmur_1764.
6. N-Acetyl-L-2-amino-6-oxopimelate => N6-Acetyl-LL-2,6-diaminoheptanedioate. N6-Acetyl-LL-2,6-diaminoheptanedioate + 2-Oxoglutarate <=> N-Acetyl-L-2-amino-6-oxopimelate + L-Glutamate (R04467, EC 2.6.1.-). Catalysed by aminotransferase: Bmur_1766.
7. N6-Acetyl-LL-2,6-diaminoheptanedioate => LL-2,6-Diaminoheptanedioate. Reaction R02733. No gene is listed for this step.
8. LL-2,6-Diaminoheptanedioate <=> meso-2,6-Diaminoheptanedioate (R02735, EC 5.1.1.7). Catalysed by diaminopimelate epimerase: Bmur_2345.
9. meso-2,6-Diaminoheptanedioate => L-Lysine. meso-2,6-Diaminoheptanedioate <=> L-Lysine + CO2 (R00451, EC 4.1.1.20). Catalysed by diaminopimelate decarboxylase: Bmur_2472.

## Valine/isoleucine biosynthesis, pyruvate => valine / 2-oxobutanoate => isoleucine (module M00019, partly present)
1. Pyruvate => (S)-2-Acetolactate. (S)-2-Acetolactate + CO2 <=> 2 Pyruvate (R00226, EC 2.2.1.6). Catalysed by acetolactate synthase I/II/III large subunit: Bmur_0127, Bmur_2216; acetolactate synthase I/III small subunit: Bmur_2217.
2. (S)-2-Acetolactate <=> 3-Hydroxy-3-methyl-2-oxobutanoic acid (R05071, EC 1.1.1.86). Catalysed by ketol-acid reductoisomerase: Bmur_2218.
3. 3-Hydroxy-3-methyl-2-oxobutanoic acid => (R)-2,3-Dihydroxy-3-methylbutanoate. (R)-2,3-Dihydroxy-3-methylbutanoate + NADP+ <=> 3-Hydroxy-3-methyl-2-oxobutanoic acid + NADPH + H+ (R04440, EC 1.1.1.86). Catalysed by ketol-acid reductoisomerase: Bmur_2218.
Alternative to steps 2-3: (S)-2-Acetolactate => (R)-2,3-Dihydroxy-3-methylbutanoate. (R)-2,3-Dihydroxy-3-methylbutanoate + NADP+ <=> (S)-2-Acetolactate + NADPH + H+ (R04439, EC 1.1.1.86). Catalysed by ketol-acid reductoisomerase: Bmur_2218.
4. (R)-2,3-Dihydroxy-3-methylbutanoate => 3-Methyl-2-oxobutanoic acid. (R)-2,3-Dihydroxy-3-methylbutanoate <=> 3-Methyl-2-oxobutanoic acid + H2O (R04441, EC 4.2.1.9). Catalysed by dihydroxy-acid dehydratase: Bmur_0052.
5. 3-Methyl-2-oxobutanoic acid <=> L-Valine. Reaction R01214. No gene is listed for this step.
6. New starting compound: 2-Oxobutanoate => (S)-2-Aceto-2-hydroxybutanoate. Pyruvate + 2-Oxobutanoate <=> (S)-2-Aceto-2-hydroxybutanoate + CO2 (R08648, EC 2.2.1.6). Catalysed by acetolactate synthase I/II/III large subunit: Bmur_0127, Bmur_2216; acetolactate synthase I/III small subunit: Bmur_2217.
7. (S)-2-Aceto-2-hydroxybutanoate <=> (R)-3-Hydroxy-3-methyl-2-oxopentanoate (R05069, EC 1.1.1.86). Catalysed by ketol-acid reductoisomerase: Bmur_2218.
8. (R)-3-Hydroxy-3-methyl-2-oxopentanoate => (R)-2,3-Dihydroxy-3-methylpentanoate. (R)-2,3-Dihydroxy-3-methylpentanoate + NADP+ <=> (R)-3-Hydroxy-3-methyl-2-oxopentanoate + NADPH + H+ (R05068, EC 1.1.1.86). Catalysed by ketol-acid reductoisomerase: Bmur_2218.
9. (R)-2,3-Dihydroxy-3-methylpentanoate => (S)-3-Methyl-2-oxopentanoic acid. (R)-2,3-Dihydroxy-3-methylpentanoate <=> (S)-3-Methyl-2-oxopentanoic acid + H2O (R05070, EC 4.2.1.9). Catalysed by dihydroxy-acid dehydratase: Bmur_0052.
10. (S)-3-Methyl-2-oxopentanoic acid <=> L-Isoleucine. Reaction R02199. No gene is listed for this step.

## Methionine biosynthesis, aspartate => homoserine => methionine (module M00017, partly present)
1. L-Aspartate => 4-Phospho-L-aspartate. Reaction R00480 (Bmur_1540), as in step 1 of module M00018.
2. 4-Phospho-L-aspartate => L-Aspartate 4-semialdehyde. Reaction R02291 (Bmur_1748), as in step 2 of module M00018.
3. L-Aspartate 4-semialdehyde => L-Homoserine. Reaction R01773 (Bmur_0171), as in step 3 of module M00018. Alternatively: Reaction R01775 (Bmur_0171), as in step 3 of module M00018.
4. L-Homoserine => O-Succinyl-L-homoserine. Succinyl-CoA + L-Homoserine <=> CoA + O-Succinyl-L-homoserine (R01777, EC 2.3.1.46). Catalysed by homoserine O-acetyltransferase/O-succinyltransferase: Bmur_2096.
5. O-Succinyl-L-homoserine => L-Cystathionine. Reaction R03260. No gene is listed for this step.
6. From the product of step 3: L-Homoserine => O-Phospho-L-homoserine. Reaction R01771 (Bmur_0593), as in step 4 of module M00018.
7. O-Phospho-L-homoserine => L-Cystathionine. Reaction R13363. No gene is listed for this step.
8. L-Cystathionine => L-Homocysteine. L-Cystathionine + H2O <=> L-Homocysteine + Ammonia + Pyruvate (R01286, EC 4.4.1.13). Catalysed by cysteine-S-conjugate beta-lyase: Bmur_0264.
9. L-Homocysteine => L-Methionine. Reaction R00946 or R04405. No gene is listed for this step.

## Shikimate pathway, phosphoenolpyruvate + erythrose-4P => chorismate (module M00022, partly present)
1. Phosphoenolpyruvate + D-Erythrose 4-phosphate => 2-Dehydro-3-deoxy-D-arabino-heptonate 7-phosphate. Phosphoenolpyruvate + D-Erythrose 4-phosphate + H2O <=> 2-Dehydro-3-deoxy-D-arabino-heptonate 7-phosphate + Orthophosphate (R01826, EC 2.5.1.54). Catalysed by 3-deoxy-7-phosphoheptulonate synthase: Bmur_0293, Bmur_0945.
2. 2-Dehydro-3-deoxy-D-arabino-heptonate 7-phosphate => 3-Dehydroquinate. 2-Dehydro-3-deoxy-D-arabino-heptonate 7-phosphate <=> 3-Dehydroquinate + Orthophosphate (R03083, EC 4.2.3.4). Catalysed by 3-dehydroquinate synthase: Bmur_2333.
3. 3-Dehydroquinate => 3-Dehydroshikimate. 3-Dehydroquinate <=> 3-Dehydroshikimate + H2O (R03084, EC 4.2.1.10). Catalysed by 3-dehydroquinate dehydratase I: Bmur_2355; 3-dehydroquinate dehydratase II: Bmur_0479.
4. 3-Dehydroshikimate => Shikimate. Reaction R02413. No gene is listed for this step.
5. Shikimate => Shikimate 3-phosphate. ATP + Shikimate <=> ADP + Shikimate 3-phosphate (R02412, EC 2.7.1.71). Catalysed by shikimate kinase: Bmur_0792.
6. Shikimate 3-phosphate => 5-O-(1-Carboxyvinyl)-3-phosphoshikimate. Phosphoenolpyruvate + Shikimate 3-phosphate <=> Orthophosphate + 5-O-(1-Carboxyvinyl)-3-phosphoshikimate (R03460, EC 2.5.1.19). Catalysed by 3-phosphoshikimate 1-carboxyvinyltransferase: Bmur_2619.
7. 5-O-(1-Carboxyvinyl)-3-phosphoshikimate => Chorismate. 5-O-(1-Carboxyvinyl)-3-phosphoshikimate <=> Chorismate + Orthophosphate (R01714, EC 4.2.3.5). Catalysed by chorismate synthase: Bmur_1010.

## Tyrosine biosynthesis, chorismate => HPP => tyrosine (module M00025, partly present)
1. Chorismate <=> Prephenate (R01715, EC 5.4.99.5). Catalysed by chorismate mutase / prephenate dehydratase: Bmur_0793.
2. Prephenate => 3-(4-Hydroxyphenyl)pyruvate. Prephenate + NAD+ <=> 3-(4-Hydroxyphenyl)pyruvate + CO2 + NADH + H+ (R01728, EC 1.3.1.12). Catalysed by prephenate dehydrogenase: Bmur_0423.
3. 3-(4-Hydroxyphenyl)pyruvate => L-Tyrosine. L-Tyrosine + 2-Oxoglutarate <=> 3-(4-Hydroxyphenyl)pyruvate + L-Glutamate (R00734, EC 2.6.1.1, 2.6.1.9). Catalysed by aspartate aminotransferase: Bmur_0519, Bmur_2610; histidinol-phosphate aminotransferase: Bmur_1615, Bmur_1623.

## Isoleucine biosynthesis, pyruvate => 2-oxobutanoate (module M00535, partly present)
1. Pyruvate => (R)-2-Methylmalate. Reaction R07399. No gene is listed for this step.
2. (R)-2-Methylmalate => 2-Methylmaleate. (R)-2-Methylmalate <=> 2-Methylmaleate + H2O (R03896, EC 4.2.1.35). Catalysed by 3-isopropylmalate/(R)-2-methylmalate dehydratase large subunit: Bmur_2220; 3-isopropylmalate/(R)-2-methylmalate dehydratase small subunit: Bmur_2221.
3. 2-Methylmaleate => D-erythro-3-Methylmalate. 2-Methylmaleate + H2O <=> D-erythro-3-Methylmalate (R03898, EC 4.2.1.35). Catalysed by 3-isopropylmalate/(R)-2-methylmalate dehydratase large subunit: Bmur_2220; 3-isopropylmalate/(R)-2-methylmalate dehydratase small subunit: Bmur_2221.
4. D-erythro-3-Methylmalate => 2-Oxobutanoate. 2-Oxobutanoate + CO2 + NADH + H+ <=> D-erythro-3-Methylmalate + NAD+ (R00994, EC 1.1.1.85). Catalysed by 3-isopropylmalate dehydrogenase: Bmur_2222.

## Serine biosynthesis, glycerate-3P => serine (module M00020, partly present)
1. 3-Phospho-D-glycerate <=> 3-Phosphonooxypyruvate. 3-Phospho-D-glycerate + NAD+ <=> 3-Phosphonooxypyruvate + NADH + H+ (R01513, EC 1.1.1.95). Catalysed by D-3-phosphoglycerate dehydrogenase / 2-oxoglutarate reductase: Bmur_2694.
2. 3-Phosphonooxypyruvate <=> O-Phospho-L-serine. Reaction R04173. No gene is listed for this step.
3. O-Phospho-L-serine => L-Serine. O-Phospho-L-serine + H2O <=> L-Serine + Orthophosphate (R00582, EC 3.1.3.3). Catalysed by phosphoserine phosphatase: Bmur_2695.

## Formaldehyde assimilation, ribulose monophosphate pathway (module M00345, partly present)
1. D-Ribulose 5-phosphate + Formaldehyde <=> D-arabino-Hex-3-ulose 6-phosphate. Reaction R05338. No gene is listed for this step.
2. D-arabino-Hex-3-ulose 6-phosphate <=> D-Fructose 6-phosphate. Reaction R05339. No gene is listed for this step.
3. D-Fructose 6-phosphate <=> D-Fructose 1,6-bisphosphate. ATP + D-Fructose 6-phosphate <=> ADP + D-Fructose 1,6-bisphosphate (R00756, EC 2.7.1.11). Catalysed by 6-phosphofructokinase 1: Bmur_2362.
4. D-Fructose 1,6-bisphosphate <=> D-Glyceraldehyde 3-phosphate. D-Fructose 1,6-bisphosphate <=> Glycerone phosphate + D-Glyceraldehyde 3-phosphate (R01068, EC 4.1.2.13). Catalysed by fructose-bisphosphate aldolase, class II: Bmur_2822.

## Further reactions
N-Succinyl-2-L-amino-6-oxoheptanedioate => N-Succinyl-LL-2,6-diaminoheptanedioate. N-Succinyl-LL-2,6-diaminoheptanedioate + 2-Oxoglutarate <=> N-Succinyl-2-L-amino-6-oxoheptanedioate + L-Glutamate (R04475, EC 2.6.1.17). Catalysed by acetylornithine/N-succinyldiaminopimelate aminotransferase: Bmur_0540.
N-Acetyl-L-citrulline => L-Citrulline. N-Acetyl-L-citrulline + H2O <=> Acetate + L-Citrulline (R09107, EC 3.5.1.16). Catalysed by acetylornithine deacetylase: Bmur_2118.
L-Methionine => S-Adenosyl-L-methionine. Orthophosphate + Diphosphate + S-Adenosyl-L-methionine <=> ATP + L-Methionine + H2O (R00177, EC 2.5.1.6). Catalysed by S-adenosylmethionine synthetase: Bmur_0795.
S-Adenosyl-L-homocysteine => S-Ribosyl-L-homocysteine. S-Adenosyl-L-homocysteine + H2O <=> S-Ribosyl-L-homocysteine + Adenine (R00194, EC 3.2.2.9). Catalysed by adenosylhomocysteine nucleosidase: Bmur_2560.
L-Arginine => L-Ornithine + Urea. L-Arginine + H2O <=> L-Ornithine + Urea (R00551, EC 3.5.3.1). Catalysed by arginase: Bmur_1242.
Prephenate => Phenylpyruvate. Prephenate <=> Phenylpyruvate + H2O + CO2 (R01373, EC 4.2.1.51). Catalysed by chorismate mutase / prephenate dehydratase: Bmur_0793.
Phenylpyruvate => L-Phenylalanine. L-Phenylalanine + 2-Oxoglutarate <=> Phenylpyruvate + L-Glutamate (R00694, EC 2.6.1.1, 2.6.1.9). Catalysed by aspartate aminotransferase: Bmur_0519, Bmur_2610; histidinol-phosphate aminotransferase: Bmur_1615, Bmur_1623.
L-Arogenate => L-Phenylalanine. L-Arogenate <=> L-Phenylalanine + H2O + CO2 (R00691, EC 4.2.1.51). Catalysed by chorismate mutase / prephenate dehydratase: Bmur_0793.
D-Ribose 5-phosphate => 5-Phospho-alpha-D-ribose 1-diphosphate. ATP + D-Ribose 5-phosphate <=> AMP + 5-Phospho-alpha-D-ribose 1-diphosphate (R01049, EC 2.7.6.1). Catalysed by ribose-phosphate pyrophosphokinase: Bmur_0773.
Pyruvate => Oxaloacetate. ATP + Pyruvate + HCO3- <=> ADP + Orthophosphate + Oxaloacetate (R00344, EC 6.4.1.1). Catalysed by pyruvate carboxylase subunit B: Bmur_0063.
3-Methyl-2-oxobutanoic acid => alpha-Isopropylmalate. alpha-Isopropylmalate + CoA <=> Acetyl-CoA + 3-Methyl-2-oxobutanoic acid + H2O (R01213, EC 2.3.3.13). Catalysed by 2-isopropylmalate synthase: Bmur_2219.
alpha-Isopropylmalate => (2R,3S)-3-Isopropylmalate. (2R,3S)-3-Isopropylmalate <=> alpha-Isopropylmalate (R10170, EC 4.2.1.33). Catalysed by 3-isopropylmalate/(R)-2-methylmalate dehydratase large subunit: Bmur_2220; 3-isopropylmalate/(R)-2-methylmalate dehydratase small subunit: Bmur_2221.
(2R,3S)-3-Isopropylmalate => 4-Methyl-2-oxopentanoate. (2R,3S)-3-Isopropylmalate + NAD+ <=> 4-Methyl-2-oxopentanoate + CO2 + NADH + H+ (R10052, EC 1.1.1.85). Catalysed by 3-isopropylmalate dehydrogenase: Bmur_2222.
L-Aspartate <=> Oxaloacetate. L-Aspartate + 2-Oxoglutarate <=> Oxaloacetate + L-Glutamate (R00355, EC 2.6.1.1). Catalysed by aspartate aminotransferase: Bmur_0519, Bmur_2610.
L-Glutamate => L-Glutamine. ATP + L-Glutamate + Ammonia <=> ADP + Orthophosphate + L-Glutamine (R00253, EC 6.3.1.2). Catalysed by glutamine synthetase: Bmur_0085.
L-Glutamine => L-Glutamate. 2 L-Glutamate + NADP+ <=> L-Glutamine + 2-Oxoglutarate + NADPH + H+ (R00114, EC 1.4.1.13). Catalysed by glutamate synthase (NADPH) small chain: Bmur_0820.
L-Threonine <=> Glycine. L-Threonine <=> Glycine + Acetaldehyde (R00751, EC 4.1.2.48). Catalysed by threonine aldolase: Bmur_0380.
Glycine <=> L-Serine. 5,10-Methylenetetrahydrofolate + Glycine + H2O <=> Tetrahydrofolate + L-Serine (R00945, EC 2.1.2.1). Catalysed by glycine hydroxymethyltransferase: Bmur_2311.
L-Serine => Pyruvate. L-Serine <=> Pyruvate + Ammonia (R00220, EC 4.3.1.17). Catalysed by L-serine dehydratase: Bmur_2064, Bmur_2065.
(S)-1-Pyrroline-5-carboxylate => L-Proline. L-Proline + NAD+ <=> (S)-1-Pyrroline-5-carboxylate + NADH + H+ (R01248, EC 1.5.1.2). Catalysed by pyrroline-5-carboxylate reductase: Bmur_0459.
O-Phospho-L-serine => L-Cysteine. O-Phospho-L-serine + Hydrogen sulfide <=> L-Cysteine + Orthophosphate (R07274, EC 2.5.1.47). Catalysed by cysteine synthase: Bmur_2709.
L-Histidinol => L-Histidine. L-Histidinol + 2 NAD+ + H2O <=> L-Histidine + 2 NADH + 2 H+ (R01158, EC 1.1.1.23). Catalysed by histidinol dehydrogenase: Bmur_1963.

## Modules complete in this genome
Cysteine biosynthesis, serine => cysteine (M00021)
Tryptophan biosynthesis, chorismate => tryptophan (M00023)
Histidine biosynthesis, PRPP => histidine (M00026)
Ornithine biosynthesis, glutamate => ornithine (M00028)
Citrate cycle, first carbon oxidation, oxaloacetate => 2-oxoglutarate (M00010)
Glycolysis, core module involving three-carbon compounds (M00002)
PRPP biosynthesis, ribose-5P => PRPP (M00005)
Pentose phosphate pathway, non-oxidative phase, fructose-6P => ribose-5P (M00007)
Proline biosynthesis, glutamate => proline (M00015)
Threonine biosynthesis, aspartate => homoserine => threonine (M00018)
Leucine biosynthesis, 2-oxoisovalerate => 2-oxoisocaproate (M00432)
Arginine biosynthesis, ornithine => arginine (M00844)
